Pathway: Glycerophospholipid metabolism - Burkholderia sp. MS455
KEGG pathway buv00564
Organism: Burkholderia sp. MS455 (Prokaryotes > Bacteria > Betaproteobacteria > Burkholderia)
Projected from a reference pathway through KEGG orthologs, so not all of it need apply to this organism.
Only part of this genome's gene assignments is listed here.
Class: Metabolism > Lipid metabolism

Phosphatidylcholine (PC) biosynthesis, PE => PC (module M00091, complete in this genome)
1. Phosphatidylethanolamine => Phosphatidyl-N-methylethanolamine. S-Adenosyl-L-methionine + Phosphatidylethanolamine <=> S-Adenosyl-L-homocysteine + Phosphatidyl-N-methylethanolamine (R02056, EC 2.1.1.17). Catalysed by phosphatidylethanolamine/phosphatidyl-N-methylethanolamine N-methyltransferase: FPJ27_05820.
2. Phosphatidyl-N-methylethanolamine => Phosphatidyl-N-dimethylethanolamine. S-Adenosyl-L-methionine + Phosphatidyl-N-methylethanolamine <=> S-Adenosyl-L-homocysteine + Phosphatidyl-N-dimethylethanolamine (R03424, EC 2.1.1.71). Catalysed by phosphatidylethanolamine/phosphatidyl-N-methylethanolamine N-methyltransferase: FPJ27_05820.
3. Phosphatidyl-N-dimethylethanolamine => Phosphatidylcholine. S-Adenosyl-L-methionine + Phosphatidyl-N-dimethylethanolamine <=> S-Adenosyl-L-homocysteine + Phosphatidylcholine (R01320, EC 2.1.1.71). Catalysed by phosphatidylethanolamine/phosphatidyl-N-methylethanolamine N-methyltransferase: FPJ27_05820.

Further reactions
Phosphatidylcholine => Choline phosphate + 1,2-Diacyl-sn-glycerol. Phosphatidylcholine + H2O <=> 1,2-Diacyl-sn-glycerol + Choline phosphate (R01312, EC 3.1.4.3). Catalysed by phospholipase C: FPJ27_19150.
Phosphatidylethanolamine => Ethanolamine phosphate + 1,2-Diacyl-sn-glycerol. Phosphatidylethanolamine + H2O <=> 1,2-Diacyl-sn-glycerol + Ethanolamine phosphate (R02052, EC 3.1.4.3). Catalysed by phospholipase C: FPJ27_19150.
Ethanolamine <=> Acetaldehyde. Ethanolamine <=> Acetaldehyde + Ammonia (R00749, EC 4.3.1.7). Catalysed by ethanolamine ammonia-lyase small subunit: FPJ27_20420.
CDP-diacylglycerol => Phosphatidylglycerophosphate. CDP-diacylglycerol + sn-Glycerol 3-phosphate <=> CMP + Phosphatidylglycerophosphate (R01801, EC 2.7.8.5). Catalysed by CDP-diacylglycerol---glycerol-3-phosphate 3-phosphatidyltransferase: pgsA (FPJ27_25255).
Phosphatidylglycerol => 1,2-Diacyl-sn-glycerol + 1,2-Diacyl-sn-glycerol. Phosphatidylglycerol + H2O <=> 1,2-Diacyl-sn-glycerol + sn-Glycerol 3-phosphate (R02027, EC 3.1.4.3). Catalysed by phospholipase C: FPJ27_19150.
Phosphatidylglycerol => Cardiolipin. 2 Phosphatidylglycerol <=> Cardiolipin + Glycerol (R07390, EC 2.7.8.-). Catalysed by cardiolipin synthase A/B: cls (FPJ27_30410), clsB (FPJ27_34165).
Phosphatidylglycerol => Cardiolipin. Phosphatidylglycerol + Phosphatidylethanolamine <=> Cardiolipin + Ethanolamine (R11062, EC 2.7.8.-). Catalysed by cardiolipin synthase C: FPJ27_08740, FPJ27_34305.

Modules complete in this genome
Phosphatidylcholine (PC) biosynthesis, PE => PC (M00091)
